One subsystem of SRR9220378.asm1 (Gibbons-Lab/2021_microbiome_course_data), a genome-scale metabolic model of an organism or community that the file does not name: 3 reactions and 4 genes.
The model file names no subsystems; reactions are grouped by the subsystem or pathway that their identifiers have in BiGG, VMH, KEGG or MetaCyc, so a group may be only a fragment of its pathway.

1. Phosphoribosylamine---glycine ligase, EC 6.3.4.13
   ATP + Glycine + 5-Phospho-beta-D-ribosylamine <=> ADP + N1-(5-Phospho-D-ribosyl)glycinamide + H+ + Phosphate  (cytosol)
   Genes: k141_16_484

2. Phosphoribosylformylglycinamidine cyclo-ligase, EC 6.3.3.1
   ATP + 2-(Formamido)-N1-(5-phospho-D-ribosyl)acetamidine => ADP + 5-amino-1-(5-phospho-D-ribosyl)imidazole + Phosphate + H+  (cytosol)
   Genes: k141_16_483

3. Phosphoribosylaminoimidazole carboxylase  ATP dependent
   5-amino-1-(5-phospho-D-ribosyl)imidazole + ATP + CO2 + H2O => 5-amino-1-(5-phospho-D-ribosyl)imidazole-4-carboxylate + ADP + 2 H+ + Phosphate  (cytosol)
   Genes: k141_16_493 and k141_16_494

Genes: k141_16_493, k141_16_494, k141_16_484, k141_16_483

Subsystem: Purine metabolism (De novo)